Aminobenzoate degradation in Burkholderia cenocepacia HI2424
Subsystem of AGORA2 Burkholderia cenocepacia HI2424, a genome-scale metabolic model of Burkholderia cenocepacia HI2424, version 2.01. It holds 11 reactions and 15 genes.

reaction | equation | compartment | EC | gene rule | PMID
4-Aminobenzoate carboxy-lyase | 4-Aminobenzoate + proton <=> Aniline + Carbon dioxide | cytosol | - | BCEN2424_RS16635 | -
2-Aminobenzoate carboxy-lyase | anthranilate + proton <=> Aniline + Carbon dioxide | cytosol | - | BCEN2424_RS16635 | -
4 hydroxybenzoate carboxy lyase phenol forming | 4-hydroxybenzoate + proton <=> Carbon dioxide + Phenol | cytosol | - | BCEN2424_RS32085 or BCEN2424_RS11305 or WP_041489682.1 | -
4-Nitrophenyl phosphate phosphohydrolase | 4-nitrophenyl phosphate(2-) + Water => proton + hydrogenphosphate + 4-Hydroxynitrobenzene, p-Nitrophenol | cytosol | 3.1.3.1, 3.1.3.2, 3.1.3.41 | BCEN2424_RS05980 or WP_041489177.1 | -
ATP:anthranilate N-adenylyltransferase | anthranilate + ATP <=> N-Adenylylanthranilate + Diphosphate | cytosol | - | BCEN2424_RS10030 | -
4-aminobenzoate,NADPH:oxygen oxidoreductase (1-hydroxylating, decarboxylating) | 4-Aminobenzoate + 2 proton + Nicotinamide adenine dinucleotide phosphate - reduced + O2 => 4-Aminophenol + Carbon dioxide + Water + Nicotinamide adenine dinucleotide phosphate | cytosol | - | BCEN2424_RS18375 or WP_011548303.1 | -
4-aminobenzoate,NADH:oxygen oxidoreductase (1-hydroxylating, decarboxylating) | 4-Aminobenzoate + 2 proton + Nicotinamide adenine dinucleotide - reduced + O2 => 4-Aminophenol + Carbon dioxide + Water + Nicotinamide adenine dinucleotide | cytosol | - | BCEN2424_RS18375 or WP_011548303.1 | -
Acylamide aminohydrolase | Benzamide + Water => benzoate + Ammonium | cytosol | 3.5.1.4 | BCEN2424_RS19805 or BCEN2424_RS22900 | -
Digallate acylhydrolase | Digallate + Water <=> 2 Gallate + proton | cytosol | - | WP_011548708.1 | -
Dihydrophloroglucinol hydrolase | Dihydrophloroglucinol + Water <=> 3-Hydroxy-5-oxohexanoate + proton | cytosol | - | BCEN2424_RS08265 or BCEN2424_RS08175 | -
Mandelonitrile benzaldehyde-lyase | Benzaldehyde cyanohydrin <=> Benzaldehyde + hydrogen cyanide | cytosol | - | WP_011544577.1 | -

Genes: BCEN2424_RS16635, BCEN2424_RS32085, BCEN2424_RS11305, WP_041489682.1, BCEN2424_RS05980, WP_041489177.1, BCEN2424_RS10030, BCEN2424_RS18375, WP_011548303.1, BCEN2424_RS19805, BCEN2424_RS22900, WP_011548708.1, BCEN2424_RS08265, BCEN2424_RS08175, WP_011544577.1